One subsystem of AGORA2 Bacteroides fragilis HMW 615, a genome-scale metabolic model of Bacteroides fragilis HMW 615, version 2.01: 7 reactions and 57 genes.

1. alpha-L-fucoside fucohydrolase
   alpha-L-Fucoside + H2O ⇌ L-fucose + alcohol  (cytosol)
   Genes: HMPREF1204_RS10960 or HMPREF1204_RS17430

2. Acylneuraminyl hydrolase
   N-acetylneuraminate + GT1b ⇌ GQ1 + H2O  (cytosol)
   Genes: HMPREF1204_RS10990 or WP_032534481.1 or WP_005813146.1 or HMPREF1204_RS19400 or WP_005813766.1 or HMPREF1204_RS19830 or HMPREF1204_RS19360 or HMPREF1204_RS02555 or HMPREF1204_RS17280 or HMPREF1204_RS10965

3. Acylneuraminyl hydrolase
   N-acetylneuraminate + D-galactosyl-N-acylsphingosine + H+ ⇌ N-Acetylneuraminyl-Galactosylceramide + H2O  (cytosol)
   Genes: HMPREF1204_RS19360 or HMPREF1204_RS02555 or HMPREF1204_RS17280 or HMPREF1204_RS10965 or WP_005813766.1 or HMPREF1204_RS19830 or WP_005813146.1 or HMPREF1204_RS19400 or HMPREF1204_RS10990 or WP_032534481.1

4. beta-D-mannoside mannohydrolase
   beta-D-Mannoside + H2O ⇌ D-Mannose + ROH  (cytosol)
   Genes: WP_005817025.1 or WP_032496660.1 or HMPREF1204_RS04325

5. D-Glucoside glucohydrolase, EC 3.2.1.20, 3.2.1.22
   D-Glucoside + H2O ⇌ D-glucose + ROH  (cytosol)
   Genes: WP_032496660.1 or WP_005817025.1 or HMPREF1204_RS04325

6. D-Galactosyl-N-acetyl-D-galactosaminyl-(N-acetylneuraminyl)-D- galactosyl-D-glucosylceramide galactohydrolase
   ganglioside GM1 + H2O ⇌ N-Acetyl-D-galactosaminyl-1,4-beta-N-acetylneuraminyl-2,3-alpha-D- galactosyl-1,4-beta-D-glucosylceramide + D-Galactose  (cytosol)
   Genes: HMPREF1204_RS17290 or HMPREF1204_RS00380 or HMPREF1204_RS19790 or HMPREF1204_RS04300 or HMPREF1204_RS04685 or WP_005813852.1 or WP_005814846.1 or HMPREF1204_RS18560 or WP_005813755.1 or HMPREF1204_RS11820 or HMPREF1204_RS17485 or HMPREF1204_RS12430 or WP_005817040.1 or HMPREF1204_RS02225 or HMPREF1204_RS19385 or WP_005813712.1 or WP_005817577.1 or WP_005813151.1 or HMPREF1204_RS18555 or HMPREF1204_RS16245 or HMPREF1204_RS16730 or WP_005813435.1 or HMPREF1204_RS04285 or HMPREF1204_RS14805 or HMPREF1204_RS17305 or WP_005813351.1 or HMPREF1204_RS19810 or WP_005813973.1 or WP_005816928.1 or HMPREF1204_RS14000 or HMPREF1204_RS18975 or WP_005816936.1 or WP_005814995.1 or WP_005800559.1 or HMPREF1204_RS04645 or WP_005799121.1 or WP_032534518.1 or WP_005818039.1 or WP_005813156.1

7. UDP-alpha-D-galactose:D-galactosyl-(1->4)-beta-D-glucosyl-R 3-beta-galactosyltransferase
   D-Galactosyl-1,4-beta-D-glucosyl-R + UDP-D-galactose(2-) ⇌ D-Galactosyl-1,3-beta-D-galactosyl-1,4-beta-D-glucosyl-R + H+ + UDP  (cytosol)
   Genes: WP_005813304.1 or HMPREF1204_RS12710 or HMPREF1204_RS19135

Subsystem: N-glycan degradation